# Cardiolipin Biosynthesis CL(a-13:0/i-16:0/18:2(9Z,11Z)/i-14:0) (SMP0046553, PW047459)

Organism: Homo sapiens
Category: Disease

## Steps
1. NADH + Dihydroxyacetone phosphate + Hydrogen Ion => NAD + Glycerol 3-phosphate; catalysed by Glycerol-3-phosphate dehydrogenase [NAD(+)], cytoplasmic (GPD1)
2. Anteisotridecanoyl-CoA + Glycerol 3-phosphate => Coenzyme A + LPA(a-13:0/0:0); catalysed by Glycerol-3-phosphate acyltransferase 1, mitochondrial (GPAM)
3. Isohexadecanoyl-CoA + LPA(a-13:0/0:0) => Coenzyme A + PA(a-13:0/i-16:0); catalysed by 1-acyl-sn-glycerol-3-phosphate acyltransferase epsilon (AGPAT5)
4. Cytidine triphosphate + PA(a-13:0/i-16:0) => CDP-DG(a-13:0/i-16:0) + Pyrophosphate; catalysed by Phosphatidate cytidylyltransferase 2 (CDS2); EC 2.7.7.41
5. CDP-DG(a-13:0/i-16:0) + Glycerol 3-phosphate => Cytidine monophosphate + PGP(a-13:0/i-16:0); catalysed by CDP-diacylglycerol--glycerol-3-phosphate 3-phosphatidyltransferase, mitochondrial (PGS1); EC 2.7.8.5
6. Water + PGP(a-13:0/i-16:0) => Phosphate + PG(a-13:0/i-16:0); catalysed by Phosphatidylglycerophosphatase and protein-tyrosine phosphatase 1 (PTPMT1)
7. CDP-DG(18:2(9Z,11Z)/i-14:0) + PG(a-13:0/i-16:0) => Cytidine monophosphate + CL(a-13:0/i-16:0/18:2(9Z,11Z)/i-14:0); catalysed by Cardiolipin synthase (CRLS1)

## Linked pathways
Glycolysis via Dihydroxyacetone phosphate

## Proteins
Phosphatidate cytidylyltransferase 2 (CDS2, O95674); Cardiolipin synthase (CRLS1, Q9UJA2); CDP-diacylglycerol--glycerol-3-phosphate 3-phosphatidyltransferase, mitochondrial (PGS1, Q32NB8); Glycerol-3-phosphate acyltransferase 1, mitochondrial (GPAM, Q9HCL2); Glycerol-3-phosphate dehydrogenase [NAD(+)], cytoplasmic (GPD1, P21695); Phosphatidylglycerophosphatase and protein-tyrosine phosphatase 1 (PTPMT1, Q8WUK0); 1-acyl-sn-glycerol-3-phosphate acyltransferase epsilon (AGPAT5, Q9NUQ2)

## Metabolites
Anteisotridecanoyl-CoA; CDP-DG(18:2(9Z,11Z)/i-14:0); CDP-DG(a-13:0/i-16:0); CL(a-13:0/i-16:0/18:2(9Z,11Z)/i-14:0); Coenzyme A; Cytidine monophosphate; Cytidine triphosphate; Dihydroxyacetone phosphate; Glycerol 3-phosphate; Hydrogen Ion; Isohexadecanoyl-CoA; LPA(a-13:0/0:0); NAD; NADH; PA(a-13:0/i-16:0); PG(a-13:0/i-16:0); PGP(a-13:0/i-16:0); Phosphate; Pyrophosphate; Water

## Summary
Cardiolipin (CL) is an important component of the inner mitochondrial membrane where it constitutes about 20% of the total lipid composition. It is essential for the optimal function of numerous enzymes that are involved in mitochondrial energy metabolism. (Wikipedia) Cardiolipin biosynthesis occurs mainly in the mitochondria, but there also exists an alternative synthesis route for CDP-diacylglycerol that takes place in the endoplasmic reticulum. This second route may supplement this pathway. All membrane-localized enzymes are coloured dark green in the image. First, dihydroxyacetone phosphate (or glycerone phosphate) from glycolysis is used by the cytosolic enzyme glycerol-3-phosphate dehydrogenase [NAD(+)] to synthesize sn-glycerol 3-phosphate. Second, the mitochondrial outer membrane enzyme glycerol-3-phosphate acyltransferase esterifies an acyl-group to the sn-1 position of sn-glycerol 3-phosphate to form 1-acyl-sn-glycerol 3-phosphate (lysophosphatidic acid or LPA). Third, the enzyme 1-acyl-sn-glycerol-3-phosphate acyltransferase converts LPA into phosphatidic acid (PA or 1,2-diacyl-sn-glycerol 3-phosphate) by esterifying an acyl-group to the sn-2 position of the glycerol backbone. PA is then transferred to the inner mitochondrial membrane to continue cardiolipin synthesis. Fourth, magnesium-dependent phosphatidate cytidylyltransferase catalyzes the conversion of PA into CDP-diacylglycerol. Fifth, CDP-diacylglycerol--glycerol-3-phosphate 3-phosphatidyltransferase synthesizes phosphatidylglycerophosphate (PGP). Sixth, phosphatidylglycerophosphatase and protein-tyrosine phosphatase dephosphorylates PGP to form phosphatidylglycerol (PG). Last, cardiolipin synthase catalyzes the synthesis of cardiolipin by transferring a phosphatidyl group from a second CDP-diacylglycerol to PG. It requires a divalent metal cation cofactor. Newly synthesized cardiolipins undergo remodeling, a process carried out by the enzyme tafazzin. A mutated tafazzin gene disrupts this post-synthetic remodeling and causes Barth syndrome (BTHS), an X-linked human disease (PMID: 16973164). BTHS patients seem to lack acyl specificity and consequently, many potential cardiolipin species can exist (PMID: 16226238).

## References
PMID 16678169, PMID 21173190, PMID 22409430, PMID 18238778, PMID 16460752, PMID 24549054, PMID 7772607, PMID 14702039, PMID 17974005